Path2Models BMID000000141391: Phenylalanine, tyrosine and tryptophan biosynthesis
Organism: Rhodobacter capsulatus (strain ATCC BAA-309 / NBRC 16581 / SB1003)
33 reactions and 44 genes.
The model assigns no subsystems; reactions are grouped by the KEGG pathway of their KEGG reaction, so a group may be only a fragment of its pathway. Arrows are two-way because the pipeline did not curate directions.

1. L-serine hydro-lyase [adding 1-C-(indol-3-yl)glycerol 3-phosphate; L-tryptophan and glyceraldehyde-3-phosphate-forming], EC 4.2.1.20
   H2O + D-glyceraldehyde 3-phosphate + L-tryptophan zwitterion <-> L-serine + (1S,2R)-1-C-(indol-3-yl)glycerol 3-phosphate(2-)  (intracellular)
   Genes: trpB or trpB or trpA or MetaCyc_GJIY_1149_MONOMER or MetaCyc_GJIY_2570_MONOMER or MetaCyc_GJIY_3087_MONOMER

2. (1S,2R)-1-C-(indol-3-yl)glycerol 3-phosphate D-glyceraldehyde-3-phosphate-lyase, EC 4.1.2.8, 4.2.1.20
   indole + D-glyceraldehyde 3-phosphate <-> (1S,2R)-1-C-(indol-3-yl)glycerol 3-phosphate(2-)  (intracellular)
   Genes: trpA or MetaCyc_GJIY_1149_MONOMER or MetaCyc_GJIY_2570_MONOMER or MetaCyc_GJIY_3087_MONOMER

3. 1-(2-Carboxyphenylamino)-1-deoxy-D-ribulose-5-phosphate carboxy-lyase(cyclizing), EC 4.1.1.48
   H(+) + 1-(2-carboxylatophenylamino)-1-deoxy-D-ribulose 5-phosphate(3-) <-> CO(2) + H2O + (1S,2R)-1-C-(indol-3-yl)glycerol 3-phosphate(2-)  (intracellular)
   Genes: trpC or MetaCyc_GJIY_2388_MONOMER

4. prephenate hydro-lyase (decarboxylating; phenylpyruvate-forming), EC 1.3.1.12, 4.2.1.51, 4.2.1.91
   H(+) + prephenate <-> CO(2) + H2O + keto-phenylpyruvate  (intracellular)
   Genes: RCAP_RS12390 or MetaCyc_GJIY_2533_MONOMER

5. L-arogenate hydro-lyase (decarboxylating; L-phenylalanine-forming), EC 4.2.1.51, 4.2.1.91
   H(+) + L-arogenate(1-) <-> CO(2) + H2O + L-phenylalanine  (intracellular)
   Genes: RCAP_RS12390

6. Prephenate:NAD+ oxidoreductase(decarboxylating), EC 1.3.1.12, 1.3.1.43, 1.3.1.52
   prephenate + NAD(+) <-> NADH(2-) + CO(2) + 3-(4-hydroxyphenyl)pyruvate  (intracellular)
   Genes: RCAP_RS14735 or MetaCyc_GJIY_3022_MONOMER

7. L-tyrosine:2-oxoglutarate aminotransferase, EC 2.6.1.1, 2.6.1.5, 2.6.1.57, 2.6.1.9
   2-oxoglutarate + L-tyrosine zwitterion <-> 3-(4-hydroxyphenyl)pyruvate + L-glutamate  (intracellular)
   Genes: RCAP_RS07285 or RCAP_RS13260 or hisC or RCAP_RS15360 or RCAP_RS16735 or MetaCyc_GJIY_3432_MONOMER

8. Prephenate:NADP+ oxidoreductase(decarboxylating), EC 1.3.1.13, 1.3.1.43
   CO(2) + 3-(4-hydroxyphenyl)pyruvate + NADPH <-> NADP(+) + prephenate  (intracellular)
   Genes: RCAP_RS14735

9. Shikimate:NADP+ 3-oxidoreductase, EC 1.1.1.25, 1.1.1.282
   H(+) + NADPH + 3-Dehydroshikimate <-> NADP(+) + shikimate  (intracellular)
   Genes: RCAP_RS00340 or MetaCyc_GJIY_68_MONOMER

10. L-arogenate:NADP+ oxidoreductase, EC 1.3.1.43, 1.3.1.78, 1.3.1.79
   CO(2) + NADPH + L-tyrosine zwitterion <-> NADP(+) + L-arogenate(1-)  (intracellular)
   Genes: RCAP_RS14735

11. L-arogenate:2-oxoglutarate aminotransferase, EC 2.6.1.57, 2.6.1.78
   oxaloacetate + L-arogenate(1-) <-> L-aspartate(1-) + prephenate  (intracellular)
   Genes: RCAP_RS16735

12. Chorismate pyruvatemutase, EC 5.4.99.5
   chorismate(2-) <-> prephenate  (intracellular)
   Genes: RCAP_RS01880 or MetaCyc_GJIY_379_MONOMER or MetaCyc_GJIY_3233_MONOMER

13. L-arogenate:2-oxoglutarate aminotransferase, EC 2.6.1.79
   2-oxoglutarate + L-arogenate(1-) <-> prephenate + L-glutamate  (intracellular)
   Genes: RCAP_RS16735

14. L-Phenylalanine:2-oxoglutarate aminotransferase, EC 2.6.1.1, 2.6.1.24, 2.6.1.42, 2.6.1.5, 2.6.1.57, 2.6.1.58, 2.6.1.60, 2.6.1.7, 2.6.1.9
   2-oxoglutarate + L-phenylalanine <-> keto-phenylpyruvate + L-glutamate  (intracellular)
   Genes: RCAP_RS16735 or hisC or RCAP_RS15360 or RCAP_RS07285 or RCAP_RS13260 or MetaCyc_GJIY_3432_MONOMER or MetaCyc_GJIY_1495_MONOMER or MetaCyc_GJIY_2713_MONOMER

15. Chorismate pyruvate-lyase (amino-accepting), EC 4.1.3.27
   H(+) + anthranilate + pyruvate + L-glutamate <-> chorismate(2-) + L-glutamine zwitterion  (intracellular)
   Genes: trpE or RCAP_RS11645 or MetaCyc_GJIY_2384_MONOMER or MetaCyc_GJIY_2386_MONOMER

16. 5-O-(1-Carboxyvinyl)-3-phosphoshikimate phosphate-lyase (chorismate-forming), EC 4.2.3.5
   chorismate(2-) + phosphate <-> 5-O-(1-carboxylatovinyl)-3-phosphonatoshikimate  (intracellular)
   Genes: aroC or MetaCyc_GJIY_1170_MONOMER

17. Phosphoenolpyruvate:3-phosphoshikimate 5-O-(1-carboxyvinyl)-transferase, EC 2.5.1.19
   3-phosphoshikimate + phosphoenolpyruvate <-> 5-O-(1-carboxylatovinyl)-3-phosphonatoshikimate + phosphate  (intracellular)
   Genes: aroA or MetaCyc_GJIY_1142_MONOMER

18. chorismate pyruvate-lyase (amino-accepting; anthranilate-forming), EC 4.1.3.27
   H(+) + anthranilate + H2O + pyruvate <-> NH4(+) + chorismate(2-)  (intracellular)
   Genes: trpE or RCAP_RS11645

19. L-phenylalanine:NAD+ oxidoreductase (deaminating), EC 1.4.1.20, 1.4.1.9
   H2O + NAD(+) + L-phenylalanine <-> H(+) + NADH(2-) + NH4(+) + keto-phenylpyruvate  (intracellular)
   Genes: RCAP_RS07285 or RCAP_RS13260 or hisC or RCAP_RS15360 or RCAP_RS16735

20. L-arogenate:NAD+ oxidoreductase, EC 1.3.1.43, 1.3.1.79
   NADH(2-) + CO(2) + L-tyrosine zwitterion <-> L-arogenate(1-) + NAD(+)  (intracellular)
   Genes: RCAP_RS14735

21. shikimate:NAD+ 3-oxidoreductase, EC 1.1.1.-, 1.1.1.25, 1.1.1.282
   H(+) + NADH(2-) + 3-Dehydroshikimate <-> shikimate + NAD(+)  (intracellular)
   Genes: RCAP_RS00340

22. ATP:shikimate 3-phosphotransferase, EC 2.7.1.71
   H(+) + 3-phosphoshikimate + ADP <-> ATP + shikimate  (intracellular)
   Genes: RCAP_RS09235 or MetaCyc_GJIY_1885_MONOMER

23. Shikimate:pyrroloquinoline-quinone 3-oxidoreductase, EC 1.1.5.8, 1.1.99.25
   3-Dehydroshikimate + pyrroloquinoline quinol(3-) <-> pyrroloquinoline quinone + shikimate  (intracellular)
   Genes: RCAP_RS00340

24. L-Phenylalanine:oxygen oxidoreductase (deaminating), EC 1.4.3.2
   H2O + dioxygen + L-phenylalanine <-> NH4(+) + keto-phenylpyruvate + hydrogen peroxide  (intracellular)
   Genes: RCAP_RS07285 or RCAP_RS13260 or hisC or RCAP_RS15360 or RCAP_RS16735

25. L-Tyrosine:oxygen oxidoreductase (deaminating), EC 1.4.3.2
   H(+) + H2O + dioxygen + L-tyrosine zwitterion <-> H(+) + NH4(+) + 3-(4-hydroxyphenyl)pyruvate + hydrogen peroxide  (intracellular)
   Genes: RCAP_RS07285 or RCAP_RS13260 or hisC or RCAP_RS15360 or RCAP_RS16735

26. L-tyrosine:pyruvate aminotransferase, EC 2.6.1.58
   pyruvate + L-tyrosine zwitterion <-> 3-(4-hydroxyphenyl)pyruvate + L-alanine zwitterion  (intracellular)
   Genes: RCAP_RS07285 or RCAP_RS13260 or hisC or RCAP_RS15360 or RCAP_RS16735

27. L-phenylalanine:pyruvate aminotransferase, EC 2.6.1.58
   pyruvate + L-phenylalanine <-> keto-phenylpyruvate + L-alanine zwitterion  (intracellular)
   Genes: RCAP_RS07285 or RCAP_RS13260 or hisC or RCAP_RS15360 or RCAP_RS16735

28. L-serine hydro-lyase (adding indole; L-tryptophan-forming), EC 4.2.1.122, 4.2.1.20
   H2O + L-tryptophan zwitterion <-> indole + L-serine  (intracellular)
   Genes: trpB or trpB or trpA or MetaCyc_GJIY_1149_MONOMER or MetaCyc_GJIY_2570_MONOMER or MetaCyc_GJIY_3087_MONOMER

29. Phosphoenolpyruvate:D-erythrose-4-phosphate C-(1-carboxyvinyl)transferase (phosphate hydrolysing, 2-carboxy-2-oxoethyl-forming), EC 2.5.1.54, 4.1.2.15
   H2O + D-erythrose 4-phosphate(2-) + phosphoenolpyruvate <-> 7-phospho-2-dehydro-3-deoxy-D-arabino-heptonate + phosphate  (intracellular)
   Genes: RCAP_RS09180 or MetaCyc_GJIY_1875_MONOMER

30. 2-Dehydro-3-deoxy-D-arabino-heptonate 7-phosphate phosphate-lyase (cyclyzing), EC 4.2.3.4, 4.6.1.3
   (-)-3-dehydroquinate + phosphate <-> 7-phospho-2-dehydro-3-deoxy-D-arabino-heptonate  (intracellular)
   Genes: aroB or MetaCyc_GJIY_1884_MONOMER

31. N-(5-Phospho-D-ribosyl)anthranilate:pyrophosphate phosphoribosyl-transferase, EC 2.4.2.18
   anthranilate + 5-phosphoribosyl diphosphate <-> diphosphate(3-) + N-(5-phosphonato-beta-D-ribosyl)anthranilate  (intracellular)
   Genes: trpD or MetaCyc_GJIY_2387_MONOMER

32. N-(5-Phospho-beta-D-ribosyl)anthranilate ketol-isomerase, EC 5.3.1.24
   N-(5-phosphonato-beta-D-ribosyl)anthranilate <-> 1-(2-carboxylatophenylamino)-1-deoxy-D-ribulose 5-phosphate(3-)  (intracellular)
   Genes: RCAP_RS05635 or MetaCyc_GJIY_1148_MONOMER

33. 3-Dehydroquinate hydro-lyase, EC 4.2.1.10
   H2O + 3-Dehydroshikimate <-> (-)-3-dehydroquinate  (intracellular)
   Genes: aroQ or MetaCyc_GJIY_1496_MONOMER

Genes: trpB, trpA, MetaCyc_GJIY_1149_MONOMER, MetaCyc_GJIY_2570_MONOMER, MetaCyc_GJIY_3087_MONOMER, RCAP_RS07285, RCAP_RS13260, hisC, RCAP_RS15360, RCAP_RS16735, MetaCyc_GJIY_3432_MONOMER, MetaCyc_GJIY_1495_MONOMER, MetaCyc_GJIY_2713_MONOMER, RCAP_RS09180, MetaCyc_GJIY_1875_MONOMER, aroC, MetaCyc_GJIY_1170_MONOMER, trpC, MetaCyc_GJIY_2388_MONOMER, RCAP_RS05635, MetaCyc_GJIY_1148_MONOMER, trpD, MetaCyc_GJIY_2387_MONOMER, trpE, RCAP_RS11645, MetaCyc_GJIY_2384_MONOMER, MetaCyc_GJIY_2386_MONOMER, RCAP_RS01880, MetaCyc_GJIY_379_MONOMER, MetaCyc_GJIY_3233_MONOMER, RCAP_RS12390, MetaCyc_GJIY_2533_MONOMER, RCAP_RS14735, MetaCyc_GJIY_3022_MONOMER, aroA, MetaCyc_GJIY_1142_MONOMER, RCAP_RS09235, MetaCyc_GJIY_1885_MONOMER, RCAP_RS00340, MetaCyc_GJIY_68_MONOMER, aroQ, MetaCyc_GJIY_1496_MONOMER, aroB, MetaCyc_GJIY_1884_MONOMER